One subsystem of AGORA2 Lactococcus garvieae Tac2, a genome-scale metabolic model of Lactococcus garvieae Tac2, version 2.01: 15 reactions and 24 genes.
Reactions are grouped by the subsystem they have in other AGORA2 strains.

- S-Adenosyl-L-homocysteine + Water <-> Adenosine + L-homocysteine in the cytoplasm. Adenosylhomocysteinase (EC 3.3.1.1), encoded by WP_004258073.1. MetaNetX MNXR578.
- L-homocysteine + L-serine -> L-cystathionine + Water in the cytoplasm. Cystathionine Beta-Synthase (EC 4.2.1.22), encoded by 1229518.3.802_5.peg. Rhea 10115; KEGG R01290; MetaNetX MNXR97019.
- L-cystathionine + Water -> L-homocysteine + Ammonium + Pyruvate in the cytoplasm. cystathionine b-lyase (EC 4.4.1.8), encoded by 1229518.3.2022_18.peg or 1229518.3.2036_18.peg. MetaNetX MNXR93712.
- 3-Sulfolactate <-> proton + Pyruvate + Sulfite in the cytoplasm. 3-sulfolactate bisulfite-lyase, encoded by C268_RS0103215 or gloA.
- O-Acetyl-L-serine + Reduced thioredoxin + thiosulfate(2-) <-> Acetate + L-cysteine + proton + Sulfite + Oxidized thioredoxin in the cytoplasm. cysteine synthase (Thiosulfate) (EC 2.5.1.47), encoded by C268_RS0104100. MetaNetX MNXR82091.
- L-cysteine + Water -> Hydrogen sulfide + Ammonium + Pyruvate in the cytoplasm. Cysteine Desulfhydrase (EC 4.4.1.1), encoded by C268_RS0110610 or WP_017371211.1 or C268_RS0110505. MetaNetX MNXR82085.
- O-Acetyl-L-serine + Hydrogen sulfide -> Acetate + L-cysteine + proton in the cytoplasm. cysteine synthase (EC 2.5.1.47), encoded by 1229518.3.802_5.peg. MetaNetX MNXR30965.
- L-Methionine Sulfoxide + Reduced thioredoxin <-> Water + L-methionine + Oxidized thioredoxin in the cytoplasm. L-methionine-S-oxide reductase, reversible (EC 1.8.4.13, 1.8.4.14), encoded by C268_RS0105125 or C268_RS0103205. MetaNetX MNXR83306.
- ATP + Water + L-methionine -> S-Adenosyl-L-methionine + hydrogenphosphate + Diphosphate in the cytoplasm. Methionine Adenosyltransferase (EC 2.5.1.6), encoded by C268_RS0102565. Rhea 21083; KEGG R00177; MetaNetX MNXR101407.
- 3 S-Adenosyl-L-methionine <-> 3 5-Methylthioadenosine + 4 proton + Nicotianamine in the cytoplasm. S-adenosyl-L-methionine:S-adenosyl-L-methionine 3-amino-3-carboxypropyltransferase, encoded by C268_RS0104100.
- S-Adenosyl-L-homocysteine + Water <-> Adenine + S-Ribosyl-L-homocysteine in the cytoplasm. S-adenosylhomocysteine nucleosidase reversible (EC 3.2.2.9), encoded by C268_RS0102650 and C268_RS0102650. MetaNetX MNXR579.
- S-Ribosyl-L-homocysteine -> 4,5-dihydroxy-2,3-pentanedione + L-homocysteine in the cytoplasm. S-ribosylhomocysteine cleavage enzyme (EC 4.4.1.21), encoded by C268_RS0102295. MetaNetX MNXR4623.
- 3-Mercaptolactate + Nicotinamide adenine dinucleotide <-> proton + 3-mercaptopyruvate + Nicotinamide adenine dinucleotide - reduced in the cytoplasm. 3-Mercaptolactate:NAD+ Oxidoreductase (EC 1.1.1.27), encoded by C268_RS0104425 or C268_RS0100710 or WP_003133753.1 or I6G86_RS08485 or C268_RS0101460. MetaNetX MNXR69411.
- Acetyl-CoA + L-serine -> O-Acetyl-L-serine + Coenzyme A in the cytoplasm. Serine acetyltransferase (EC 2.3.1.30), encoded by 1229518.3.1550_3.peg or 1229518.3.549_1.peg. MetaNetX MNXR4808.
- L-serine -> Ammonium + Pyruvate in the cytoplasm. L-Serine Ammonia-Lyase Ec:4.3.1.17, encoded by C268_RS0110345 and C268_RS0110350. MetaNetX MNXR84190.

Genes: WP_004258073.1, C268_RS0102650, C268_RS0104100, C268_RS0110610, WP_017371211.1, C268_RS0110505, 1229518.3.802_5.peg, 1229518.3.2022_18.peg, 1229518.3.2036_18.peg, C268_RS0104425, C268_RS0100710, WP_003133753.1, I6G86_RS08485, C268_RS0101460, C268_RS0102565, C268_RS0105125, C268_RS0103205, C268_RS0102295, 1229518.3.1550_3.peg, 1229518.3.549_1.peg, C268_RS0103215, gloA, C268_RS0110345, C268_RS0110350

Subsystem: Methionine and cysteine metabolism